Cardiolipin Biosynthesis CL(i-13:0/a-13:0/i-17:0/i-22:0) (SMP0055477, PW056394)

Organism: Homo sapiens
Category: Disease

Description
Cardiolipin (CL) is an important component of the inner mitochondrial membrane where it constitutes about 20% of the total lipid composition. It is essential for the optimal function of numerous enzymes that are involved in mitochondrial energy metabolism. (Wikipedia) Cardiolipin biosynthesis occurs mainly in the mitochondria, but there also exists an alternative synthesis route for CDP-diacylglycerol that takes place in the endoplasmic reticulum. This second route may supplement this pathway. All membrane-localized enzymes are coloured dark green in the image. First, dihydroxyacetone phosphate (or glycerone phosphate) from glycolysis is used by the cytosolic enzyme glycerol-3-phosphate dehydrogenase [NAD(+)] to synthesize sn-glycerol 3-phosphate. Second, the mitochondrial outer membrane enzyme glycerol-3-phosphate acyltransferase esterifies an acyl-group to the sn-1 position of sn-glycerol 3-phosphate to form 1-acyl-sn-glycerol 3-phosphate (lysophosphatidic acid or LPA). Third, the enzyme 1-acyl-sn-glycerol-3-phosphate acyltransferase converts LPA into phosphatidic acid (PA or 1,2-diacyl-sn-glycerol 3-phosphate) by esterifying an acyl-group to the sn-2 position of the glycerol backbone. PA is then transferred to the inner mitochondrial membrane to continue cardiolipin synthesis. Fourth, magnesium-dependent phosphatidate cytidylyltransferase catalyzes the conversion of PA into CDP-diacylglycerol. Fifth, CDP-diacylglycerol--glycerol-3-phosphate 3-phosphatidyltransferase synthesizes phosphatidylglycerophosphate (PGP). Sixth, phosphatidylglycerophosphatase and protein-tyrosine phosphatase dephosphorylates PGP to form phosphatidylglycerol (PG). Last, cardiolipin synthase catalyzes the synthesis of cardiolipin by transferring a phosphatidyl group from a second CDP-diacylglycerol to PG. It requires a divalent metal cation cofactor. Newly synthesized cardiolipins undergo remodeling, a process carried out by the enzyme tafazzin. A mutated tafazzin gene disrupts this post-synthetic remodeling and causes Barth syndrome (BTHS), an X-linked human disease (PMID: 16973164). BTHS patients seem to lack acyl specificity and consequently, many potential cardiolipin species can exist (PMID: 16226238).

Proteins
Phosphatidate cytidylyltransferase 2 (CDS2, O95674); Cardiolipin synthase (CRLS1, Q9UJA2); CDP-diacylglycerol--glycerol-3-phosphate 3-phosphatidyltransferase, mitochondrial (PGS1, Q32NB8); Glycerol-3-phosphate acyltransferase 1, mitochondrial (GPAM, Q9HCL2); Glycerol-3-phosphate dehydrogenase [NAD(+)], cytoplasmic (GPD1, P21695); Phosphatidylglycerophosphatase and protein-tyrosine phosphatase 1 (PTPMT1, Q8WUK0); 1-acyl-sn-glycerol-3-phosphate acyltransferase epsilon (AGPAT5, Q9NUQ2)

Metabolites
Anteisotridecanoyl-CoA; CDP-DG(i-13:0/a-13:0); CDP-DG(i-17:0/i-22:0); CL(i-13:0/a-13:0/i-17:0/i-22:0); Coenzyme A; Cytidine monophosphate; Cytidine triphosphate; Dihydroxyacetone phosphate; Glycerol 3-phosphate; Hydrogen Ion; Isotridecanoyl-CoA; LPA(i-13:0/0:0); NAD; NADH; PA(i-13:0/a-13:0); PG(i-13:0/a-13:0); PGP(i-13:0/a-13:0); Phosphate; Pyrophosphate; Water

Steps
1. NADH + Dihydroxyacetone phosphate + Hydrogen Ion => NAD + Glycerol 3-phosphate; catalyst: Glycerol-3-phosphate dehydrogenase [NAD(+)], cytoplasmic (GPD1)
2. Isotridecanoyl-CoA + Glycerol 3-phosphate => Coenzyme A + LPA(i-13:0/0:0); catalyst: Glycerol-3-phosphate acyltransferase 1, mitochondrial (GPAM)
3. Anteisotridecanoyl-CoA + LPA(i-13:0/0:0) => Coenzyme A + PA(i-13:0/a-13:0); catalyst: 1-acyl-sn-glycerol-3-phosphate acyltransferase epsilon (AGPAT5)
4. Cytidine triphosphate + PA(i-13:0/a-13:0) => CDP-DG(i-13:0/a-13:0) + Pyrophosphate; catalyst: Phosphatidate cytidylyltransferase 2 (CDS2); EC 2.7.7.41
5. CDP-DG(i-13:0/a-13:0) + Glycerol 3-phosphate => Cytidine monophosphate + PGP(i-13:0/a-13:0); catalyst: CDP-diacylglycerol--glycerol-3-phosphate 3-phosphatidyltransferase, mitochondrial (PGS1); EC 2.7.8.5
6. PGP(i-13:0/a-13:0) + Water => PG(i-13:0/a-13:0) + Phosphate; catalyst: Phosphatidylglycerophosphatase and protein-tyrosine phosphatase 1 (PTPMT1)
7. PG(i-13:0/a-13:0) + CDP-DG(i-17:0/i-22:0) => Cytidine monophosphate + CL(i-13:0/a-13:0/i-17:0/i-22:0); catalyst: Cardiolipin synthase (CRLS1)

Linked pathways
Glycolysis via Dihydroxyacetone phosphate

References
PMID 16678169, PMID 21173190, PMID 22409430, PMID 18238778, PMID 16460752, PMID 24549054, PMID 7772607, PMID 14702039, PMID 17974005